Reactions with no subsystem in Methylomonas methanica (strain MC09) (part 2 of 5)
Subsystem of Path2Models BMID000000141724, a genome-scale metabolic model of Methylomonas methanica (strain MC09). It holds 805 reactions and 580 genes.

reaction | equation | compartment | EC | gene rule | PMID
MNXR63617_i | L-xylo-hexos-2-ulose ⇌ L-sorbosone 1,4-lactone | intracellular | - | - | -
MNXR62680_i | AH2 + (2E)-3-[(3aS,4S,5R,7aS)-5-hydroxy-7a-methyl-1-oxo-octahydro-1H-inden-4-yl]prop-2-enoyl-CoA ⇌ 5-hydroxy-3-[(3aS,4S,5R,7aS)-7a-methyl-1,5-dioxo-octahydro-1H-inden-4-yl]propanoyl-CoA + an oxidized electron acceptor | intracellular | 1.3.99.- | - | -
MNXR22342_i | H(+) + NADPH + 3-[(3aS,4S,7aS)-7a-methyl-1,5-dioxo-octahydro-1H-inden-4-yl]propanoyl-CoA ⇌ 5-hydroxy-3-[(3aS,4S,5R,7aS)-7a-methyl-1,5-dioxo-octahydro-1H-inden-4-yl]propanoyl-CoA + NADP(+) | intracellular | 1.1.1.145 | - | -
MNXR23883_i | H(+) + NADPH + a trans hexadecenoyl-[acp] ⇌ a palmitoyl-[acp] + NADP(+) | intracellular | 1.3.1.39 | - | -
MNXR37887_i | H2O + a palmitoyl-[acp] ⇌ H(+) + palmitate + holo-[acyl-carrier protein] | intracellular | 3.1.2.14 | - | -
MNXR64060_i | a cis,cis-delta13,25-C44:2-[acp] + a malonyl-[acp] ⇌ a cis,cis-delta15,27-3-oxo-C46:2-[acp] + CO(2) + holo-[acyl-carrier protein] | intracellular | 2.3.1.179 | MetaCyc_GH4A_3518_MONOMER | -
MNXR64065_i | H(+) + a cis,cis-delta15,27-3-oxo-C46:2-[acp] + NADPH ⇌ a cis,cis-delta15,27-3-hydroxyC46:2-[acp] + NADP(+) | intracellular | 1.1.1.100 | MetaCyc_GH4A_1111_MONOMER or MetaCyc_GH4A_77_MONOMER or MetaCyc_GH4A_762_MONOMER or MetaCyc_GH4A_1144_MONOMER or MetaCyc_GH4A_4222_MONOMER | -
MNXR23880_i | H(+) + NADPH + a trans tetradec-2-enoyl-[acp] ⇌ NADP(+) + a myristoyl-[acp] | intracellular | 1.3.1.39 | - | -
MNXR37201_i | holo-[acyl-carrier protein] + Kdo2-lipid A(6-) ⇌ (KDO)2-(lauroyl)-lipid IVA + a myristoyl-[acp] | intracellular | 2.3.1.- | MetaCyc_GH4A_4231_MONOMER | -
MNXR23953_i | H(+) + NADH(2-) + a trans tetradec-2-enoyl-[acp] ⇌ a myristoyl-[acp] + NAD(+) | intracellular | 1.3.1.9 | - | -
MNXR37202_i | (KDO)2-(palmitoleoyl-myristoyl)-lipid A + holo-[acyl-carrier protein] ⇌ a myristoyl-[acp] + (KDO)2-(palmitoleoyl)-lipid IVA | intracellular | 2.3.1.- | - | -
MNXR63797_i | H(+) + a myristoyl-[acp] + malonyl-CoA ⇌ CoA + CO(2) + a 3-oxo-palmitoyl-[acp] | intracellular | 2.3.1.41 | MetaCyc_GH4A_338_MONOMER or MetaCyc_GH4A_336_MONOMER or MetaCyc_GH4A_1109_MONOMER or MetaCyc_GH4A_2474_MONOMER or MetaCyc_GH4A_4220_MONOMER or MetaCyc_GH4A_4223_MONOMER | -
MNXR37885_i | CO(2) + a 3-oxo-palmitoyl-[acp] + holo-[acyl-carrier protein] ⇌ a myristoyl-[acp] + a malonyl-[acp] | intracellular | 2.3.1.41 | MetaCyc_GH4A_336_MONOMER or MetaCyc_GH4A_1109_MONOMER or MetaCyc_GH4A_2474_MONOMER or MetaCyc_GH4A_4220_MONOMER or MetaCyc_GH4A_4223_MONOMER | -
MNXR64087_i | a cis,cis-delta17,29-C48:2-[acp] + a malonyl-[acp] ⇌ a cis,cis-delta19,31-3-oxo-C50:2-[acp] + CO(2) + holo-[acyl-carrier protein] | intracellular | 2.3.1.179 | MetaCyc_GH4A_3518_MONOMER | -
MNXR64091_i | H(+) + a cis,cis-delta19,31-3-oxo-C50:2-[acp] + NADPH ⇌ a cis,cis-delta19,31-3-hydroxyC50:2-[acp] + NADP(+) | intracellular | 1.1.1.100 | MetaCyc_GH4A_1111_MONOMER or MetaCyc_GH4A_77_MONOMER or MetaCyc_GH4A_762_MONOMER or MetaCyc_GH4A_1144_MONOMER or MetaCyc_GH4A_4222_MONOMER | -
RXN3O-5293 | a stearoyl-[acp] + NADP(+) ⇌ a trans-octadec-2-enoyl-[acp] + NADPH + H(+) | intracellular | - | - | -
MNXR23933_i | a trans-octadec-2-enoyl-[acp] + H2O ⇌ a (R)-3-hydroxystearoyl-[acp] | intracellular | 4.2.1.59 | MetaCyc_GH4A_338_MONOMER | -
MNXR23932_i | H(+) + a 3-oxo-stearoyl-[acp] + NADPH ⇌ a (R)-3-hydroxystearoyl-[acp] + NADP(+) | intracellular | 1.1.1.100 | MetaCyc_GH4A_338_MONOMER or MetaCyc_GH4A_1111_MONOMER | -
primary_alcohol:NADP+ oxidoreductase | H(+) + aldehyde + NADPH ⇌ NADP(+) + a primary alcohol | intracellular | 1.1.1.2, 1.1.1.71 | MetaCyc_GH4A_4370_MONOMER | -
MNXR61450_i | [protein]-disulfide + H2O + a primary alcohol ⇌ alkyl hydroperoxide + 2 peptidyl-cysteine | intracellular | 1.11.1.15 | MetaCyc_GH4A_1502_MONOMER or MetaCyc_GH4A_4392_MONOMER | -
MNXR63926_i | thioredoxin + alkyl hydroperoxide ⇌ thioredoxin disulfide + H2O + a primary alcohol | intracellular | 1.11.1.15 | MetaCyc_GH4A_3989_MONOMER or MetaCyc_GH4A_1502_MONOMER or MetaCyc_GH4A_4392_MONOMER | -
alcohol:azurin oxidoreductase | a primary alcohol + an oxidized azurin ⇌ aldehyde + a reduced azurin | intracellular | 1.1.9.1 | MetaCyc_GH4A_4370_MONOMER | -
MNXR37386_i | 2 an oxidized cytochrome cL + a primary alcohol ⇌ 2 a reduced cytochrome cL + aldehyde | intracellular | 1.1.2.7 | MetaCyc_GH4A_4370_MONOMER | -
MNXR37387_i | a primary alcohol + 2 an oxidized cytochrome c550 ⇌ aldehyde + 2 a reduced cytochrome c550 | intracellular | 1.1.2.8 | MetaCyc_GH4A_4370_MONOMER | -
aldehyde:NADP+ oxidoreductase | H2O + aldehyde + NADP(+) ⇌ 2 H(+) + NADPH + fatty acid anion | intracellular | 1.2.1.4, 1.2.1.5 | MetaCyc_GH4A_3806_MONOMER | -
MNXR54793_i | H2O + an acyl-homoserine lactone ⇌ homoserinium lactone + fatty acid anion | intracellular | 3.5.1.97 | MetaCyc_GH4A_2433_MONOMER | -
MNXR62136_i | H2O + N-butyryl-L-homoserine lactone ⇌ homoserinium lactone + butyrate | intracellular | 3.5.1.97 | MetaCyc_GH4A_2433_MONOMER | -
MNXR62138_i | H2O + AAI ⇌ 3-oxooctanoate + homoserinium lactone | intracellular | 3.5.1.97 | MetaCyc_GH4A_2433_MONOMER | -
MNXR20810_i | H2O + N-(3-oxododecanoyl)homoserine lactone ⇌ homoserinium lactone + 3-oxododecanoate | intracellular | 3.5.1.97 | MetaCyc_GH4A_2433_MONOMER | -
MNXR20813_i | H2O + VAI-2 ⇌ homoserinium lactone + octanoate | intracellular | 3.5.1.97 | - | -
MNXR20809_i | H2O + HAI-1 ⇌ homoserinium lactone + (R)-3-hydroxybutanoate | intracellular | 3.5.1.97 | - | -
MNXR62137_i | H2O + N-(3-oxohexanoyl)homoserine lactone ⇌ 3-oxohexanoate + homoserinium lactone | intracellular | 3.5.1.97 | MetaCyc_GH4A_2433_MONOMER | -
MNXR61633_i | (R)-3-hydroxybutanoate + a poly-β-hydroxybutyrate ⇌ H2O + a poly-β-hydroxybutyrate | intracellular | 3.1.1.75 | MetaCyc_GH4A_4457_MONOMER | -
MNXR63877_i | ATP + octanoate + lipoylprotein ⇌ diphosphate(3-) + AMP + a [lipoyl-carrier protein] N6-octanoyl-L-lysine | intracellular | - | - | -
MNXR62756_i | a [glycine-cleavage complex H protein] N6-octanoyl-L-lysine + lipoylprotein ⇌ a [lipoyl-carrier protein] N6-octanoyl-L-lysine + glycine cleavage system lipoyl carrier | intracellular | 2.3.1.- | - | -
MNXR63990_i | 2 5'-deoxyadenosine + 2 L-methionine zwitterion + a [lipoyl-carrier protein] N6-lipoyl-L-lysine ⇌ 2 S-adenosyl-L-methionine + a [lipoyl-carrier protein] N6-octanoyl-L-lysine + 2 hydrogen sulfide | intracellular | 2.8.1.8 | MetaCyc_GH4A_1559_MONOMER | -
MNXR63989_i | an octanoyl-[acp] + lipoylprotein ⇌ a [lipoyl-carrier protein] N6-octanoyl-L-lysine + holo-[acyl-carrier protein] | intracellular | 2.3.1.181 | MetaCyc_GH4A_1558_MONOMER | -
MNXR64055_i | a cis,cis-delta17,35-C54:2-[acp] + a malonyl-[acp] ⇌ a cis,cis-delta19,37-3-oxo-C56:2-[acp] + CO(2) + holo-[acyl-carrier protein] | intracellular | 2.3.1.179 | MetaCyc_GH4A_3518_MONOMER | -
MNXR64059_i | H(+) + a cis,cis-delta19,37-3-oxo-C56:2-[acp] + NADPH ⇌ a cis,cis-delta19,37-3-hydroxy-C56:2-[acp] + NADP(+) | intracellular | 1.1.1.100 | MetaCyc_GH4A_1111_MONOMER or MetaCyc_GH4A_77_MONOMER or MetaCyc_GH4A_762_MONOMER or MetaCyc_GH4A_1144_MONOMER or MetaCyc_GH4A_4222_MONOMER | -
MNXR3146_i | H(+) + (S)-2-hydroxy-2-ethyl-3-oxobutanoate + NADPH ⇌ (2R,3R)-2,3-dihydroxy-3-methylpentanoate + NADP(+) | intracellular | 1.1.1.86 | MetaCyc_GH4A_971_MONOMER | -
MNXR5632_i | H(+) + oxalatosuccinate(3-) + NADPH ⇌ D-threo-isocitrate(3-) + NADP(+) | intracellular | 1.1.1.-, 1.1.1.42 | MetaCyc_GH4A_4321_MONOMER | -
MNXR444_i | H2O + cis-aconitate(3-) ⇌ D-threo-isocitrate(3-) | intracellular | 4.2.1.3 | - | -
RXN-14047 | citrate ⇌ D-threo-isocitrate(3-) | intracellular | - | MetaCyc_GH4A_2571_MONOMER | -
MNXR23862_i | H(+) + NADPH + a crotonyl-[acp] ⇌ NADP(+) + a butyryl-[acp] | intracellular | 1.3.1.39 | MetaCyc_GH4A_338_MONOMER | -
MNXR23948_i | H(+) + NADH(2-) + a crotonyl-[acp] ⇌ a butyryl-[acp] + NAD(+) | intracellular | 1.3.1.9 | - | -
MNXR63792_i | H(+) + a butyryl-[acp] + malonyl-CoA ⇌ CoA + CO(2) + a 3-oxo-hexanoyl-[acp] | intracellular | 2.3.1.41 | MetaCyc_GH4A_338_MONOMER or MetaCyc_GH4A_336_MONOMER or MetaCyc_GH4A_1109_MONOMER or MetaCyc_GH4A_2474_MONOMER or MetaCyc_GH4A_4220_MONOMER or MetaCyc_GH4A_4223_MONOMER | -
MNXR37880_i | CO(2) + a 3-oxo-hexanoyl-[acp] + holo-[acyl-carrier protein] ⇌ a butyryl-[acp] + a malonyl-[acp] | intracellular | 2.3.1.41 | - | -
MNXR64023_i | a cis,cis-delta7,19-C38:2-[acp] + a malonyl-[acp] ⇌ a cis,cis-delta9,21-3-oxo-C40:2-[acp] + CO(2) + holo-[acyl-carrier protein] | intracellular | 2.3.1.179 | MetaCyc_GH4A_3518_MONOMER | -
MNXR64037_i | H(+) + a cis,cis-delta9,21-3-oxo-C40:2-[acp] + NADPH ⇌ a cis,cis-delta9,21-3-hydroxyC40:2-[acp] + NADP(+) | intracellular | 1.1.1.100 | MetaCyc_GH4A_1111_MONOMER or MetaCyc_GH4A_77_MONOMER or MetaCyc_GH4A_762_MONOMER or MetaCyc_GH4A_1144_MONOMER or MetaCyc_GH4A_4222_MONOMER | -
MNXR23872_i | H(+) + NADPH + a trans-Δ2-decenoyl-[acp] ⇌ NADP(+) + a decanoyl-[acp] | intracellular | 1.3.1.39 | - | -
MNXR23951_i | H(+) + NADH(2-) + a trans-Δ2-decenoyl-[acp] ⇌ a decanoyl-[acp] + NAD(+) | intracellular | 1.3.1.9 | - | -
MNXR37883_i | CO(2) + a 3-oxo-dodecanoyl-[acp] + holo-[acyl-carrier protein] ⇌ a decanoyl-[acp] + a malonyl-[acp] | intracellular | 2.3.1.41 | - | -
MNXR63795_i | H(+) + a decanoyl-[acp] + malonyl-CoA ⇌ CoA + CO(2) + a 3-oxo-dodecanoyl-[acp] | intracellular | 2.3.1.41 | MetaCyc_GH4A_338_MONOMER or MetaCyc_GH4A_336_MONOMER or MetaCyc_GH4A_1109_MONOMER or MetaCyc_GH4A_2474_MONOMER or MetaCyc_GH4A_4220_MONOMER or MetaCyc_GH4A_4223_MONOMER | -
MNXR23874_i | H(+) + NADPH + a 3-oxo-dodecanoyl-[acp] ⇌ a (R)-3-hydroxydodecanoyl-[acp] + NADP(+) | intracellular | 1.1.1.100 | MetaCyc_GH4A_338_MONOMER or MetaCyc_GH4A_1111_MONOMER | -
MNXR23875_i | H2O + a trans dodec-2-enoyl-[acp] ⇌ a (R)-3-hydroxydodecanoyl-[acp] | intracellular | 4.2.1.59 | - | -
MNXR23869_i | H(+) + NADPH + a trans oct-2-enoyl-[acp] ⇌ NADP(+) + an octanoyl-[acp] | intracellular | 1.3.1.39 | - | -
MNXR23950_i | H(+) + NADH(2-) + a trans oct-2-enoyl-[acp] ⇌ an octanoyl-[acp] + NAD(+) | intracellular | 1.3.1.9 | - | -
MNXR63794_i | H(+) + an octanoyl-[acp] + malonyl-CoA ⇌ CoA + CO(2) + a 3-oxo-decanoyl-[acp] | intracellular | 2.3.1.41 | MetaCyc_GH4A_338_MONOMER or MetaCyc_GH4A_336_MONOMER or MetaCyc_GH4A_1109_MONOMER or MetaCyc_GH4A_2474_MONOMER or MetaCyc_GH4A_4220_MONOMER or MetaCyc_GH4A_4223_MONOMER | -
MNXR37882_i | CO(2) + a 3-oxo-decanoyl-[acp] + holo-[acyl-carrier protein] ⇌ an octanoyl-[acp] + a malonyl-[acp] | intracellular | 2.3.1.41 | - | -
MNXR62757_i | holo-[acyl-carrier protein] + a [glycine-cleavage complex H protein] N6-octanoyl-L-lysine ⇌ an octanoyl-[acp] + glycine cleavage system lipoyl carrier | intracellular | 2.3.1.181 | MetaCyc_GH4A_1558_MONOMER | -
MNXR64010_i | a cis,cis-delta11,29-C48:2-[acp] + a malonyl-[acp] ⇌ a cis,cis-delta13,31-3-oxo-C50:2-[acp] + CO(2) + holo-[acyl-carrier protein] | intracellular | 2.3.1.179 | MetaCyc_GH4A_3518_MONOMER | -
MNXR64011_i | H(+) + a cis,cis-delta13,31-3-oxo-C50:2-[acp] + NADPH ⇌ a cis,cis-delta13,31-3-hydroxy C50:2-[acp] + NADP(+) | intracellular | 1.1.1.100 | MetaCyc_GH4A_1111_MONOMER or MetaCyc_GH4A_77_MONOMER or MetaCyc_GH4A_762_MONOMER or MetaCyc_GH4A_1144_MONOMER or MetaCyc_GH4A_4222_MONOMER | -
MNXR61944_i | H(+) + NADH(2-) + acetyl-CoA(4-) + NADPH + malonyl-CoA ⇌ CoA + CO(2) + acyl-CoA + NADP(+) + NAD(+) | intracellular | 2.3.1.86 | MetaCyc_GH4A_338_MONOMER | -
MNXR24817_i | H(+) + NADH(2-) + a trans-2-enoyl-CoA ⇌ acyl-CoA + NAD(+) | intracellular | 1.3.1.44 | MetaCyc_GH4A_3924_MONOMER | -
MNXR22988_i | diphosphate(3-) + AMP + acyl-CoA ⇌ CoA + ATP + oleate | intracellular | 6.2.1.3 | MetaCyc_GH4A_1242_MONOMER | -
MNXR22237_i | H2O + an all-trans-retinyl ester ⇌ oleate + all-trans-retinol | intracellular | 3.1.1.1 | MetaCyc_GH4A_3041_MONOMER or MetaCyc_GH4A_3183_MONOMER | -
MNXR2010_i | diphosphate(3-) + AMP + oleoyl-CoA(4-) ⇌ CoA + ATP + oleate | intracellular | 6.2.1.3 | MetaCyc_GH4A_1242_MONOMER | -
MNXR22890_i | H(+) + NADH(2-) + isobutyraldehyde ⇌ isobutanol + NAD(+) | intracellular | 1.1.1.1 | MetaCyc_GH4A_4370_MONOMER | -
4-(phosphonooxy)threonine:NAD oxidoreductase | NADH(2-) + 3-ammonio-2-oxopropyl phosphate(1-) + CO(2) ⇌ 4-(phosphonooxy)-L-threonine + NAD(+) | intracellular | 1.1.1.262 | MetaCyc_GH4A_4056_MONOMER | -
MNXR22908_i | H(+) + NADH(2-) + 2-methylbutanal ⇌ 2-methylbutan-1-ol + NAD(+) | intracellular | 1.1.1.1 | MetaCyc_GH4A_4370_MONOMER | -
MNXR26379_i | 2 H(+) + NADH(2-) + urate ⇌ 9H-xanthine + H2O + NAD(+) | intracellular | 1.17.1.4 | - | -
MNXR21032_i | H(+) + NADH(2-) + (5-hydroxyindol-3-yl)acetaldehyde ⇌ NAD(+) + 5-hydroxytryptophol | intracellular | 1.1.1.1 | MetaCyc_GH4A_4370_MONOMER | -
MNXR23954_i | H(+) + NADH(2-) + a trans hexadecenoyl-[acp] ⇌ a palmitoyl-[acp] + NAD(+) | intracellular | 1.3.1.9 | - | -
MNXR63788_i | H(+) + a palmitoyl-[acp] + malonyl-CoA ⇌ a 3-oxo-stearoyl-[acp] + CoA + CO(2) | intracellular | 2.3.1.41 | MetaCyc_GH4A_336_MONOMER or MetaCyc_GH4A_1109_MONOMER or MetaCyc_GH4A_2474_MONOMER or MetaCyc_GH4A_4220_MONOMER or MetaCyc_GH4A_4223_MONOMER | -
RXN3O-1803 | a palmitoyl-[acp] + a malonyl-[acp] ⇌ a 3-oxo-stearoyl-[acp] + CO(2) + holo-[acyl-carrier protein] | intracellular | - | MetaCyc_GH4A_338_MONOMER | -
MNXR64076_i | a cis,cis-delta15,27-C46:2-[acp] + a malonyl-[acp] ⇌ a cis,cis-delta17,29-3-oxo-C48:2-[acp] + CO(2) + holo-[acyl-carrier protein] | intracellular | 2.3.1.179 | MetaCyc_GH4A_3518_MONOMER | -
MNXR64079_i | H(+) + a cis,cis-delta17,29-3-oxo-C48:2-[acp] + NADPH ⇌ a cis,cis-delta17,29-3-hydroxyC48:2-[acp] + NADP(+) | intracellular | 1.1.1.100 | MetaCyc_GH4A_1111_MONOMER or MetaCyc_GH4A_77_MONOMER or MetaCyc_GH4A_762_MONOMER or MetaCyc_GH4A_1144_MONOMER or MetaCyc_GH4A_4222_MONOMER | -
NADPH2:quinone oxidoreductase | a quinone + NADPH ⇌ NADP(+) + semiquinone | intracellular | 1.6.5.5 | MetaCyc_GH4A_805_MONOMER | -
RXN-14050 | 1-pyrroline-3-hydroxy-5-carboxylate + NADP(+) + 2 H2O ⇌ NADPH + H(+) + 4-hydroxy-L-glutamate: C5H8NO5 | intracellular | - | MetaCyc_GH4A_4150_MONOMER | -
MNXR24132_i | H(+) + a trans-Δ3-cis-Δ5-dodecenoyl-[acp] + NADPH ⇌ a cis-Δ5-dodecenoyl-[acp] + NADP(+) | intracellular | 1.3.1.10 | - | -
MNXR37315_i | a 3-oxo-cis-Δ7-tetradecenoyl-[acp] + CO(2) + holo-[acyl-carrier protein] ⇌ a cis-Δ5-dodecenoyl-[acp] + a malonyl-[acp] | intracellular | 2.3.1.41 | MetaCyc_GH4A_336_MONOMER or MetaCyc_GH4A_1109_MONOMER or MetaCyc_GH4A_2474_MONOMER or MetaCyc_GH4A_4220_MONOMER or MetaCyc_GH4A_4223_MONOMER | -
MNXR64048_i | a cis,cis-delta5,23-C42:2-[acp] + a malonyl-[acp] ⇌ a cis,cis-delta7,25-3-oxo-C44:2-[acp] + CO(2) + holo-[acyl-carrier protein] | intracellular | 2.3.1.179 | MetaCyc_GH4A_3518_MONOMER | -
MNXR64056_i | H(+) + a cis,cis-delta7,25-3-oxo-C44:2-[acp] + NADPH ⇌ a cis,cis-delta7,25-3-hydroxyC44:2-[acp] + NADP(+) | intracellular | 1.1.1.100 | MetaCyc_GH4A_1111_MONOMER or MetaCyc_GH4A_77_MONOMER or MetaCyc_GH4A_762_MONOMER or MetaCyc_GH4A_1144_MONOMER or MetaCyc_GH4A_4222_MONOMER | -
MNXR62701_i | H(+) + NADPH + selenodiglutathione(2-) ⇌ H(+) + NADP(+) + glutathione + glutathioselenol(1-) | intracellular | - | - | -
MNXR62703_i | H(+) + NADPH + glutathioselenol(1-) ⇌ NADP(+) + glutathione + hydrogen selenide | intracellular | - | - | -
MNXR62674_i | 3 H(+) + selenous acid + AMP + glutathione disulfide(2-) ⇌ 2 H(+) + adenosine 5'-phosphoselenate + 2 glutathione | intracellular | 1.8.4.9 | MetaCyc_GH4A_3211_MONOMER | -
MNXR20655_i | 2 glutathione + an oxidized glutaredoxin ⇌ glutathione disulfide(2-) + a reduced glutaredoxin | intracellular | 1.8.4.- | - | -
MNXR24028_i | H2O + arsenite(1-) + an oxidized glutaredoxin ⇌ a reduced glutaredoxin + arsenate(2-) | intracellular | 1.20.4.1 | MetaCyc_GH4A_215_MONOMER | -
S-(2-Hydroxyacyl)glutathione hydrolase | H2O + S-(2-hydroxyacyl)glutathione ⇌ glutathione + 2-hydroxy carboxylate | intracellular | 3.1.2.6 | MetaCyc_GH4A_3510_MONOMER | -
1,5-anhydro-D-mannitol:NADP+ oxidoreductase | H(+) + 1,5-anhydro-D-fructose + NADPH ⇌ 1,5-anhydro-D-mannitol + NADP(+) | intracellular | 1.1.1.292 | MetaCyc_GH4A_313_MONOMER | -
MNXR62772_i | D-mannopyranose + H2O + an oxidized flavoprotein ⇌ a reduced flavoprotein + 1,5-anhydro-D-mannitol + dioxygen | intracellular | 1.14.14.1 | MetaCyc_GH4A_1951_MONOMER | -
MNXR23379_i | hydroxyacetone + H2O + an oxidized flavoprotein ⇌ a reduced flavoprotein + acetone + dioxygen | intracellular | 1.14.14.1 | MetaCyc_GH4A_1951_MONOMER | -
MNXR64127_i | N'-hydroxymethyl-norcotinine + H2O + an oxidized flavoprotein ⇌ a reduced flavoprotein + dioxygen + (-)-cotinine | intracellular | 1.14.14.1 | MetaCyc_GH4A_1951_MONOMER | -
MNXR21195_i | H2O + an oxidized flavoprotein + formaldehyde + N-acetylserotonin ⇌ melatonin + a reduced flavoprotein + dioxygen | intracellular | 1.14.14.1 | MetaCyc_GH4A_1951_MONOMER | -
MNXR64120_i | H2O + an oxidized flavoprotein + trans-3-hydroxycotinine ⇌ a reduced flavoprotein + dioxygen + (-)-cotinine | intracellular | 1.14.14.1 | MetaCyc_GH4A_1951_MONOMER | -
MNXR24689_i | (S)-nicotine + a reduced flavoprotein ⇌ nicotine-Δ1'5'-iminium ion + an oxidized flavoprotein | intracellular | 1.14.14.1 | MetaCyc_GH4A_1951_MONOMER | -
MNXR24636_i | H2O + an oxidized flavoprotein + 2'-hydroxynicotine ⇌ (S)-nicotine + a reduced flavoprotein + dioxygen | intracellular | 1.14.14.1 | MetaCyc_GH4A_1951_MONOMER | -
MNXR64130_i | hydroxybupropion + H2O + an oxidized flavoprotein ⇌ a reduced flavoprotein + dioxygen + bupropion | intracellular | 1.14.14.1 | MetaCyc_GH4A_1951_MONOMER | -
MNXR23496_i | H2O + an oxidized flavoprotein + 3,4-dihydroxybenzaldehyde ⇌ a reduced flavoprotein + dioxygen + 4-hydroxybenzaldehyde | intracellular | 1.14.14.1 | MetaCyc_GH4A_1951_MONOMER | -
MNXR64122_i | 5'-hydroxycotinine + H2O + an oxidized flavoprotein ⇌ a reduced flavoprotein + dioxygen + (-)-cotinine | intracellular | 1.14.14.1 | MetaCyc_GH4A_1951_MONOMER | -
alkane,reduced-flavoprotein:oxygen oxidoreductase (RH-hydroxylating) | H2O + an oxidized flavoprotein + a primary alcohol ⇌ a reduced flavoprotein + A + dioxygen | intracellular | 1.14.14.1 | MetaCyc_GH4A_1951_MONOMER | -
MNXR57437_i | A + alkyl hydroperoxide ⇌ 2 a primary alcohol | intracellular | 1.11.2.3 | MetaCyc_GH4A_1445_MONOMER | -
MNXR62107_i | H2O + NAD(+) + a primary alcohol ⇌ H(+) + NADH(2-) + alkyl hydroperoxide | intracellular | 1.8.1.- | MetaCyc_GH4A_486_MONOMER or MetaCyc_GH4A_1059_MONOMER or MetaCyc_GH4A_1127_MONOMER or MetaCyc_GH4A_1890_MONOMER or MetaCyc_GH4A_2114_MONOMER or MetaCyc_GH4A_3584_MONOMER or MetaCyc_GH4A_3601_MONOMER or MetaCyc_GH4A_3603_MONOMER or MetaCyc_GH4A_3929_MONOMER | -
MNXR22552_i | NADH(2-) + CO(2) + D-ribulose 5-phosphate(2-) ⇌ 6-phosphonatooxy-D-gluconate + NAD(+) | intracellular | 1.1.1.- | MetaCyc_GH4A_2944_MONOMER | -
MNXR61938_i | DNA + NAD(+) + (deoxynucleotides)(m) ⇌ AMP + beta-nicotinamide D-ribonucleotide + (deoxynucleotides)(m) | intracellular | 6.5.1.2 | MetaCyc_GH4A_2220_MONOMER | -
MNXR23934_i | H(+) + NADH(2-) + a trans-octadec-2-enoyl-[acp] ⇌ a stearoyl-[acp] + NAD(+) | intracellular | 1.3.1.9 | - | -
RXN3O-5304 | a stearoyl-[acp] + CoA ⇌ stearoyl-CoA(4-) + holo-[acyl-carrier protein] | intracellular | - | MetaCyc_GH4A_338_MONOMER | -
MNXR36778_i | a 3-oxo-cis-vaccenoyl-[acp] + CO(2) + holo-[acyl-carrier protein] ⇌ a palmitoleoyl-[acp] + a malonyl-[acp] | intracellular | 2.3.1.179 | MetaCyc_GH4A_3518_MONOMER | -
MNXR37224_i | (KDO)2-(palmitoleoyl)-lipid IVA + holo-[acyl-carrier protein] ⇌ a palmitoleoyl-[acp] + (KDO)2-lipid IVA | intracellular | 2.3.1.- | - | -
MNXR37888_i | H2O + a palmitoleoyl-[acp] ⇌ H(+) + holo-[acyl-carrier protein] + palmitoleate | intracellular | 3.1.2.14 | - | -
MNXR64088_i | a cis,cis-delta5,17-C36:2-[acp] + a malonyl-[acp] ⇌ a cis,cis-delta7,19-3-oxo-C38:2-[acp] + CO(2) + holo-[acyl-carrier protein] | intracellular | 2.3.1.179 | MetaCyc_GH4A_3518_MONOMER | -
MNXR64040_i | H(+) + a cis,cis-delta7,19-3-oxo-C38:2-[acp] + NADPH ⇌ a cis,cis-delta7,19-3-hydroxyC38:2-[acp] + NADP(+) | intracellular | 1.1.1.100 | MetaCyc_GH4A_1111_MONOMER or MetaCyc_GH4A_77_MONOMER or MetaCyc_GH4A_762_MONOMER or MetaCyc_GH4A_1144_MONOMER or MetaCyc_GH4A_4222_MONOMER | -
MNXR62516_i | H(+) + H(+) + apo-4'-lycopenoate + NADPH ⇌ apo-4'-lycopenal + H2O + NADP(+) | intracellular | 1.2.1.- | MetaCyc_GH4A_3806_MONOMER | -
MNXR62989_i | H(+) + NADPH + 3-oxo-docosapentaenoyl-CoA ⇌ NADP(+) + 3-hydroxy-docosapentaenoyl-CoA | intracellular | 1.1.1.100 | MetaCyc_GH4A_1111_MONOMER or MetaCyc_GH4A_77_MONOMER or MetaCyc_GH4A_762_MONOMER or MetaCyc_GH4A_1144_MONOMER or MetaCyc_GH4A_4222_MONOMER | -
MNXR21506_i | H(+) + a 3-oxo-glutaryl-[acp] methyl ester + NADPH ⇌ a 3R-hydroxyglutaryl-[acp] methyl ester + NADP(+) | intracellular | 1.1.1.100 | MetaCyc_GH4A_77_MONOMER or MetaCyc_GH4A_762_MONOMER or MetaCyc_GH4A_1144_MONOMER or MetaCyc_GH4A_4222_MONOMER | -
MNXR21507_i | a 3R-hydroxyglutaryl-[acp] methyl ester ⇌ an enoylglutaryl-[acp] methyl ester + H2O | intracellular | 4.2.1.59 | - | -
MNXR21508_i | H(+) + an enoylglutaryl-[acp] methyl ester + NADPH ⇌ a glutaryl-[acp] methyl ester + NADP(+) | intracellular | 1.3.1.10 | - | -
MNXR37413_i | a 3-oxo-pimelyl-[acp] methyl ester + CO(2) + holo-[acyl-carrier protein] ⇌ a glutaryl-[acp] methyl ester + a malonyl-[acp] | intracellular | 2.3.1.41 | MetaCyc_GH4A_336_MONOMER or MetaCyc_GH4A_1109_MONOMER or MetaCyc_GH4A_2474_MONOMER or MetaCyc_GH4A_4220_MONOMER or MetaCyc_GH4A_4223_MONOMER | -
MNXR64071_i | a malonyl-[acp] + a cis,cis-delta19-37-C56:2-[acp] ⇌ a cis,cis-delta21,39-3-oxo-C58:2-[acp] + CO(2) + holo-[acyl-carrier protein] | intracellular | 2.3.1.179 | MetaCyc_GH4A_3518_MONOMER | -
MNXR64074_i | H(+) + a cis,cis-delta21,39-3-oxo-C58:2-[acp] + NADPH ⇌ a cis,cis-delta21,39-3-hydroxyC58:2-[acp] + NADP(+) | intracellular | 1.1.1.100 | MetaCyc_GH4A_1111_MONOMER or MetaCyc_GH4A_77_MONOMER or MetaCyc_GH4A_762_MONOMER or MetaCyc_GH4A_1144_MONOMER or MetaCyc_GH4A_4222_MONOMER | -
RXN-14023 | glycolaldehyde + H(+) + NADPH ⇌ ethylene glycol + NADP(+) | intracellular | - | MetaCyc_GH4A_3806_MONOMER | -
MNXR19616_i | H(+) + NADPH + a 3-oxoacyl-[acp] ⇌ NADP(+) + a (3R)-3-hydroxyacyl-[acyl-carrier protein] | intracellular | 1.1.1.100 | MetaCyc_GH4A_338_MONOMER or MetaCyc_GH4A_1111_MONOMER or MetaCyc_GH4A_77_MONOMER or MetaCyc_GH4A_762_MONOMER or MetaCyc_GH4A_1144_MONOMER or MetaCyc_GH4A_4222_MONOMER | -
MNXR19611_i | H2O + a trans-2-enoyl-[acyl-carrier protein] ⇌ a (3R)-3-hydroxyacyl-[acyl-carrier protein] | intracellular | 4.2.1.59 | MetaCyc_GH4A_338_MONOMER or MetaCyc_GH4A_4221_MONOMER | -
MNXR23888_i | H(+) + a 3-oxo-petroslinoyl-[acp] + NADPH ⇌ a (R)-3-hydroxypetroselinoyl-[acp] + NADP(+) | intracellular | 1.1.1.100 | MetaCyc_GH4A_1111_MONOMER | -
MNXR23889_i | a petrosel-2-enoyl-[acp] + H2O ⇌ a (R)-3-hydroxypetroselinoyl-[acp] | intracellular | 4.2.1.- | - | -
MNXR64039_i | H(+) + a cis-delta13-3-oxo-C32:1-[acp] + NADPH ⇌ a cis-delta13-3-hydroxyC32:1-[acp] + NADP(+) | intracellular | 1.1.1.100 | MetaCyc_GH4A_1111_MONOMER | -
MNXR64051_i | H(+) + a cis-delta15-3-oxo-C34:1-[acp] + NADPH ⇌ a cis-delta15-3-hydroxyC34:1-[acp] + NADP(+) | intracellular | 1.1.1.100 | MetaCyc_GH4A_1111_MONOMER | -
MNXR64073_i | H(+) + a cis,cis-delta9,27-3-oxo-C46:2-[acp] + NADPH ⇌ a cis,cis-delta9,27-3-hydroxyC46:2-[acp] + NADP(+) | intracellular | 1.1.1.100 | MetaCyc_GH4A_1111_MONOMER or MetaCyc_GH4A_77_MONOMER or MetaCyc_GH4A_762_MONOMER or MetaCyc_GH4A_1144_MONOMER or MetaCyc_GH4A_4222_MONOMER | -
MNXR64052_i | H(+) + a cis-delta7-3-oxo-C26:1-[acp] + NADPH ⇌ a cis-delta7-3-hydroxyC26:1-[acp] + NADP(+) | intracellular | 1.1.1.100 | MetaCyc_GH4A_1111_MONOMER | -
MNXR23878_i | H(+) + NADPH + a 3-oxo-myristoyl-[acp] ⇌ NADP(+) + an (3R)-3-hydroxymyristoyl-[acp] | intracellular | 1.1.1.100 | MetaCyc_GH4A_338_MONOMER or MetaCyc_GH4A_1111_MONOMER | -
MNXR23879_i | H2O + a trans tetradec-2-enoyl-[acp] ⇌ an (3R)-3-hydroxymyristoyl-[acp] | intracellular | 4.2.1.59 | MetaCyc_GH4A_338_MONOMER or MetaCyc_GH4A_2664_MONOMER | -
MNXR38095_i | UDP-N-acetyl-alpha-D-glucosamine(2-) + an (3R)-3-hydroxymyristoyl-[acp] ⇌ UDP-3-O-[(3R)-3-hydroxytetradecanoyl]-N-acetyl-alpha-D-glucosamine + holo-[acyl-carrier protein] | intracellular | 2.3.1.129 | MetaCyc_GH4A_2663_MONOMER or MetaCyc_GH4A_4003_MONOMER | -
MNXR64082_i | a cis,cis-delta11,29-3-oxo-C48:2-[acp] + CO(2) + holo-[acyl-carrier protein] ⇌ a cis,cis-delta9,27-C46:2-[acp] + a malonyl-[acp] | intracellular | 2.3.1.179 | MetaCyc_GH4A_3518_MONOMER | -
MNXR64069_i | a cis,cis-delta7,25-C44:2-[acp] + a malonyl-[acp] ⇌ a cis,cis-delta9,27-3-oxo-C46:2-[acp] + CO(2) + holo-[acyl-carrier protein] | intracellular | 2.3.1.179 | MetaCyc_GH4A_3518_MONOMER | -
MNXR62017_i | H(+) + holo-[acyl-carrier protein] + malonyl-CoA ⇌ CoA + a malonyl-[acp] | intracellular | 2.3.1.39 | MetaCyc_GH4A_338_MONOMER or MetaCyc_GH4A_1110_MONOMER | -
MNXR37931_i | a cis-Δ3-decenoyl-[acp] + a malonyl-[acp] ⇌ a 3-oxo-cis-Δ5-dodecenoyl-[acp] + CO(2) + holo-[acyl-carrier protein] | intracellular | - | - | -
MNXR24130_i | H(+) + a 3-oxo-cis-Δ5-dodecenoyl-[acp] + NADPH ⇌ a 3R-hydroxy cis Δ5-dodecenoyl-[acp] + NADP(+) | intracellular | 1.1.1.100 | MetaCyc_GH4A_1111_MONOMER or MetaCyc_GH4A_77_MONOMER or MetaCyc_GH4A_762_MONOMER or MetaCyc_GH4A_1144_MONOMER or MetaCyc_GH4A_4222_MONOMER | -
MNXR24131_i | a trans-Δ3-cis-Δ5-dodecenoyl-[acp] + H2O ⇌ a 3R-hydroxy cis Δ5-dodecenoyl-[acp] | intracellular | 4.2.1.59 | - | -
MNXR24442_i | NADPH + a 3-oxo-behenoyl-[acp] ⇌ NADP(+) + a (R)-3-hydroxybehenoyl-[acp] | intracellular | 1.1.1.100 | MetaCyc_GH4A_1111_MONOMER or MetaCyc_GH4A_77_MONOMER or MetaCyc_GH4A_762_MONOMER or MetaCyc_GH4A_1144_MONOMER or MetaCyc_GH4A_4222_MONOMER | -
MNXR24505_i | H2O + a trans-docos-2-enoyl-[acp] ⇌ a (R)-3-hydroxybehenoyl-[acp] | intracellular | 4.2.1.- | - | -
MNXR23868_i | H(+) + NADPH + a 3-oxo-octanoyl-[acp] ⇌ a (R)-3-hydroxyoctanoyl-[acp] + NADP(+) | intracellular | 1.1.1.100 | MetaCyc_GH4A_338_MONOMER or MetaCyc_GH4A_1111_MONOMER | -
MNXR20007_i | H2O + a trans oct-2-enoyl-[acp] ⇌ a (R)-3-hydroxyoctanoyl-[acp] | intracellular | 4.2.1.59 | MetaCyc_GH4A_338_MONOMER | -
MNXR23894_i | H(+) + a cis-vaccen-2-enoyl-[acp] + NADPH ⇌ a cis-vaccenoyl-[acp] + NADP(+) | intracellular | - | - | -
MNXR37890_i | H(+) + cis-vaccenate + holo-[acyl-carrier protein] ⇌ a cis-vaccenoyl-[acp] + H2O | intracellular | 3.1.2.14 | - | -
MNXR23871_i | H(+) + NADPH + a 3-oxo-decanoyl-[acp] ⇌ NADP(+) + an (R)-3-hydroxydecanoyl-[acp] | intracellular | 1.1.1.100 | MetaCyc_GH4A_338_MONOMER or MetaCyc_GH4A_1111_MONOMER | -
MNXR20342_i | H2O + a trans-Δ2-decenoyl-[acp] ⇌ an (R)-3-hydroxydecanoyl-[acp] | intracellular | 4.2.1.59 | MetaCyc_GH4A_338_MONOMER | -
MNXR20967_i | H(+) + a trans-Δ3-cis-Δ7-tetradecenoyl-[acp] + NADPH ⇌ a cis-Δ7-tetradecenoyl-[acp] + NADP(+) | intracellular | 1.3.1.10 | - | -
MNXR37316_i | a 3-oxo-cis-Δ9-hexadecenoyl-[acp] + CO(2) + holo-[acyl-carrier protein] ⇌ a cis-Δ7-tetradecenoyl-[acp] + a malonyl-[acp] | intracellular | 2.3.1.41 | - | -
MNXR64084_i | a cis-delta15-C34:1-[acp] + a malonyl-[acp] ⇌ a cis-delta17-3-oxo-C36:1-[acp] + CO(2) + holo-[acyl-carrier protein] | intracellular | 2.3.1.41 | MetaCyc_GH4A_336_MONOMER or MetaCyc_GH4A_1109_MONOMER or MetaCyc_GH4A_2474_MONOMER or MetaCyc_GH4A_4220_MONOMER or MetaCyc_GH4A_4223_MONOMER | -
MNXR64086_i | H(+) + a cis-delta17-3-oxo-C36:1-[acp] + NADPH ⇌ a cis-delta17-3-hydroxyC36:1-[acp] + NADP(+) | intracellular | 1.1.1.100 | MetaCyc_GH4A_1111_MONOMER | -
MNXR20971_i | H(+) + a trans-Δ3-cis-Δ9-hexadecenoyl-[acp] + NADPH ⇌ NADP(+) + a palmitoleoyl-[acp] | intracellular | 1.3.1.10 | - | -
MNXR64075_i | H(+) + a cis,cis-delta11,23-3-oxo-C42:2-[acp] + NADPH ⇌ a cis,cis-delta11,23-3-hydroxyC42:2-[acp] + NADP(+) | intracellular | 1.1.1.100 | MetaCyc_GH4A_1111_MONOMER or MetaCyc_GH4A_77_MONOMER or MetaCyc_GH4A_762_MONOMER or MetaCyc_GH4A_1144_MONOMER or MetaCyc_GH4A_4222_MONOMER | -
MNXR23861_i | H(+) + NADPH + an acetoacetyl-[acp] ⇌ NADP(+) + a (R)-3-hydroxybutanoyl-[acp] | intracellular | 1.1.1.100 | MetaCyc_GH4A_338_MONOMER or MetaCyc_GH4A_1111_MONOMER or MetaCyc_GH4A_77_MONOMER or MetaCyc_GH4A_762_MONOMER or MetaCyc_GH4A_1144_MONOMER or MetaCyc_GH4A_4222_MONOMER | -
MNXR20006_i | H2O + a crotonyl-[acp] ⇌ a (R)-3-hydroxybutanoyl-[acp] | intracellular | 4.2.1.59 | - | -
protein-dithiol:NADP+ oxidoreductase | H(+) + [protein]-disulfide + NADPH ⇌ [protein]-dithiol + NADP(+) | intracellular | 1.8.1.8 | MetaCyc_GH4A_174_MONOMER or MetaCyc_GH4A_1763_MONOMER | -
MNXR62733_i | H(+) + NADPH + 3-oxo-eicosatrienoyl-CoA ⇌ NADP(+) + 3-hydroxy-eicosatrienoyl-CoA | intracellular | 1.1.1.100 | MetaCyc_GH4A_1111_MONOMER or MetaCyc_GH4A_77_MONOMER or MetaCyc_GH4A_762_MONOMER or MetaCyc_GH4A_1144_MONOMER or MetaCyc_GH4A_4222_MONOMER | -
MNXR23864_i | H(+) + NADPH + a 3-oxo-hexanoyl-[acp] ⇌ an (R)-3-hydroxyhexanoyl-[acp] + NADP(+) | intracellular | 1.1.1.100 | MetaCyc_GH4A_338_MONOMER or MetaCyc_GH4A_1111_MONOMER | -
MNXR23865_i | H2O + a trans hex-2-enoyl-[acp] ⇌ an (R)-3-hydroxyhexanoyl-[acp] | intracellular | 4.2.1.59 | - | -
MNXR20969_i | H(+) + a 3-oxo-cis-Δ9-hexadecenoyl-[acp] + NADPH ⇌ a 3R-hydroxy cis Δ9-hexadecenoyl-[acp] + NADP(+) | intracellular | 1.1.1.100 | MetaCyc_GH4A_1111_MONOMER | -
MNXR20970_i | a 3R-hydroxy cis Δ9-hexadecenoyl-[acp] ⇌ a trans-Δ3-cis-Δ9-hexadecenoyl-[acp] + H2O | intracellular | 4.2.1.59 | - | -
MNXR62742_i | H(+) + NADPH + a 3-oxo-docosapentaenoyl [acp] ⇌ NADP(+) + 3R-hydroxy-docosapentaenoyl [acp] | intracellular | 1.1.1.100 | MetaCyc_GH4A_338_MONOMER or MetaCyc_GH4A_1111_MONOMER | -
MNXR64080_i | H(+) + a cis-delta5-3-oxo-C24:1-[acp] + NADPH ⇌ a cis-delta5-3-hydroxyC24:1-[acp] + NADP(+) | intracellular | 1.1.1.100 | MetaCyc_GH4A_1111_MONOMER | -
methane,NADPH:oxygen oxidoreductase (hydroxylating) | H(+) + dioxygen + NADPH + methane ⇌ methanol + H2O + NADP(+) | intracellular | 1.14.13.25, 1.14.18.3 | MetaCyc_GH4A_303_MONOMER or MetaCyc_GH4A_304_MONOMER or MetaCyc_GH4A_305_MONOMER or MetaCyc_GH4A_1670_MONOMER or MetaCyc_GH4A_1671_MONOMER or MetaCyc_GH4A_1673_MONOMER or MetaCyc_GH4A_1675_MONOMER | -
methanol:hydrogen-peroxide oxidoreductase | 2 H2O + formaldehyde ⇌ methanol + hydrogen peroxide | intracellular | 1.11.1.21, 1.11.1.6, 1.11.1.7 | Metme_1518 or Metme_4317 or Metme_4320 or Metme_2323 or Metme_4314 or Metme_4318 or Metme_4319 or Metme_4325 or Metme_4326 or Metme_4327 or Metme_4328 | -
MNXR62022_i | methanol + peptidyl-glutamate ⇌ a protein-L-glutamate--O5-methyl-ester + H2O | intracellular | 3.1.1.61 | MetaCyc_GH4A_2183_MONOMER or MetaCyc_GH4A_4015_MONOMER | -